# Microbial metabolism in diverse environments - Mycobacterium intracellulare ATCC 13950 (part 1 of 3)
KEGG pathway mia01120
Organism: Mycobacterium intracellulare ATCC 13950 (Prokaryotes > Bacteria > Actinomycetota > Mycobacterium)
The steps and any description are KEGG's general ones. This genome's genes are matched to them by orthology.
Class: Pathway map

## Pentose phosphate pathway (Pentose phosphate cycle) (module M00004, complete in this genome)
1) beta-D-Glucose 6-phosphate <=> D-Glucono-1,5-lactone 6-phosphate. beta-D-Glucose 6-phosphate + NADP+ <=> D-Glucono-1,5-lactone 6-phosphate + NADPH + H+ (R02736, EC 1.1.1.363, 1.1.1.49). Catalysed by glucose-6-phosphate 1-dehydrogenase: OCU_11500, OCU_25410, OCU_31720. Alternatively: beta-D-Glucose 6-phosphate + NAD+ <=> D-Glucono-1,5-lactone 6-phosphate + NADH + H+ (R10907, EC 1.1.1.363). Catalysed by glucose-6-phosphate 1-dehydrogenase: OCU_11500, OCU_25410, OCU_31720.
2) D-Glucono-1,5-lactone 6-phosphate <=> 6-Phospho-D-gluconate. D-Glucono-1,5-lactone 6-phosphate + H2O <=> 6-Phospho-D-gluconate (R02035, EC 3.1.1.31). Catalysed by 6-phosphogluconolactonase: OCU_31740.
3) 6-Phospho-D-gluconate <=> D-Ribulose 5-phosphate. 6-Phospho-D-gluconate + NADP+ <=> D-Ribulose 5-phosphate + CO2 + NADPH + H+ (R01528, EC 1.1.1.44). Catalysed by 6-phosphogluconate dehydrogenase: OCU_11510, OCU_26890. Alternatively: 6-Phospho-D-gluconate + NAD+ <=> D-Ribulose 5-phosphate + CO2 + NADH + H+ (R10221, EC 1.1.1.343). Catalysed by 6-phosphogluconate dehydrogenase: OCU_11510, OCU_26890.
4) D-Ribulose 5-phosphate <=> D-Xylulose 5-phosphate (R01529, EC 5.1.3.1). Catalysed by ribulose-phosphate 3-epimerase: OCU_32090.
5) From the product of step 3: D-Ribulose 5-phosphate <=> D-Ribose 5-phosphate. D-Ribose 5-phosphate <=> D-Ribulose 5-phosphate (R01056, EC 5.3.1.6). Catalysed by ribose 5-phosphate isomerase B: OCU_17870.
6) D-Ribose 5-phosphate + D-Xylulose 5-phosphate <=> Sedoheptulose 7-phosphate + D-Glyceraldehyde 3-phosphate. Sedoheptulose 7-phosphate + D-Glyceraldehyde 3-phosphate <=> D-Ribose 5-phosphate + D-Xylulose 5-phosphate (R01641, EC 2.2.1.1). Catalysed by transketolase: OCU_31700.
7) Sedoheptulose 7-phosphate + D-Glyceraldehyde 3-phosphate <=> D-Erythrose 4-phosphate + D-Fructose 6-phosphate (R08575, EC 2.2.1.2). Catalysed by transaldolase: OCU_31710.
8) D-Erythrose 4-phosphate + D-Xylulose 5-phosphate <=> D-Fructose 6-phosphate + D-Glyceraldehyde 3-phosphate. D-Fructose 6-phosphate + D-Glyceraldehyde 3-phosphate <=> D-Erythrose 4-phosphate + D-Xylulose 5-phosphate (R01067, EC 2.2.1.1). Catalysed by transketolase: OCU_31700.
9) D-Fructose 6-phosphate <=> alpha-D-Glucose 6-phosphate. alpha-D-Glucose 6-phosphate <=> D-Fructose 6-phosphate (R13199, EC 5.3.1.9). Catalysed by glucose-6-phosphate isomerase: OCU_09400.
10) alpha-D-Glucose 6-phosphate <=> beta-D-Glucose 6-phosphate (R02739, EC 5.3.1.9). Catalysed by glucose-6-phosphate isomerase: OCU_09400.

## Trans-cinnamate degradation, trans-cinnamate => acetyl-CoA (module M00545, complete in this genome)
1) trans-Cinnamate <=> cis-3-(3-Carboxyethenyl)-3,5-cyclohexadiene-1,2-diol. trans-Cinnamate + Oxygen + NADH + H+ <=> cis-3-(3-Carboxyethenyl)-3,5-cyclohexadiene-1,2-diol + NAD+ (R06783, EC 1.14.12.19). Catalysed by 3-phenylpropionate/trans-cinnamate dioxygenase ferredoxin reductase component: OCU_26650.
2) cis-3-(3-Carboxyethenyl)-3,5-cyclohexadiene-1,2-diol <=> trans-2,3-Dihydroxycinnamate. Reaction R06785. No gene is listed for this step.
3) From the substrate of step 1: trans-Cinnamate => trans-3-Hydroxycinnamate. Reaction R06781. No gene is listed for this step.
4) trans-3-Hydroxycinnamate <=> trans-2,3-Dihydroxycinnamate. trans-3-Hydroxycinnamate + Oxygen + NADH + H+ <=> trans-2,3-Dihydroxycinnamate + H2O + NAD+ (R06787, EC 1.14.13.127). Catalysed by 3-(3-hydroxy-phenyl)propionate hydroxylase: OCU_07350.
5) trans-2,3-Dihydroxycinnamate <=> 2-Hydroxy-6-ketononatrienedioate. trans-2,3-Dihydroxycinnamate + Oxygen <=> 2-Hydroxy-6-ketononatrienedioate (R06788, EC 1.13.11.16). Catalysed by 2,3-dihydroxyphenylpropionate 1,2-dioxygenase: OCU_07360, OCU_14800.
6) 2-Hydroxy-6-ketononatrienedioate <=> 2-Hydroxy-2,4-pentadienoate. 2-Hydroxy-6-ketononatrienedioate + H2O <=> 2-Hydroxy-2,4-pentadienoate + Fumarate (R06789, EC 3.7.1.14). Catalysed by 2-hydroxy-6-oxonona-2,4-dienedioate hydrolase: OCU_07340, OCU_07950.
7) 2-Hydroxy-2,4-pentadienoate <=> 4-Hydroxy-2-oxopentanoate. 2-Hydroxy-2,4-pentadienoate + H2O <=> 4-Hydroxy-2-oxopentanoate (R02601, EC 4.2.1.80). Catalysed by 2-keto-4-pentenoate hydratase: OCU_05390, OCU_15220.
8) 4-Hydroxy-2-oxopentanoate <=> Acetaldehyde. Acetaldehyde + Pyruvate <=> 4-Hydroxy-2-oxopentanoate (R00750, EC 4.1.3.39). Catalysed by 4-hydroxy 2-oxovalerate aldolase: OCU_05410, OCU_15050.
9) Acetaldehyde <=> Acetyl-CoA. Acetaldehyde + CoA + NAD+ <=> Acetyl-CoA + NADH + H+ (R00228, EC 1.2.1.10). Catalysed by acetaldehyde dehydrogenase: OCU_05400, OCU_15060.

## Methylcitrate cycle (module M00982, complete in this genome)
1) Oxaloacetate + Propanoyl-CoA <=> 2-Methylcitrate. 2-Methylcitrate + CoA <=> Propanoyl-CoA + Oxaloacetate + H2O (R00931, EC 2.3.3.5). Catalysed by 2-methylcitrate synthase: OCU_03040.
2) 2-Methylcitrate <=> 2-Methyl-trans-aconitate. Reaction R11263. No gene is listed for this step.
3) 2-Methyl-trans-aconitate <=> (Z)-But-2-ene-1,2,3-tricarboxylate. Reaction R11264. No gene is listed for this step.
  Alternative to steps 2-3: 2-Methylcitrate <=> (Z)-But-2-ene-1,2,3-tricarboxylate. 2-Methylcitrate <=> (Z)-But-2-ene-1,2,3-tricarboxylate + H2O (R04424, EC 4.2.1.79). Catalysed by 2-methylcitrate dehydratase: OCU_03060, OCU_50610.
4) (Z)-But-2-ene-1,2,3-tricarboxylate <=> (2S,3R)-3-Hydroxybutane-1,2,3-tricarboxylate. (2S,3R)-3-Hydroxybutane-1,2,3-tricarboxylate <=> (Z)-But-2-ene-1,2,3-tricarboxylate + H2O (R04425, EC 4.2.1.99). Catalysed by aconitate hydratase A / 2-methylisocitrate dehydratase: OCU_31440.
5) (2S,3R)-3-Hydroxybutane-1,2,3-tricarboxylate <=> Succinate. (2S,3R)-3-Hydroxybutane-1,2,3-tricarboxylate <=> Pyruvate + Succinate (R00409, EC 4.1.3.30). Catalysed by isocitrate/methylisocitrate lyase: OCU_26010, OCU_45490; methylisocitrate lyase: OCU_03050.
6) Succinate <=> Fumarate. Quinone + Succinate <=> Hydroquinone + Fumarate (R02164, EC 1.3.5.1). Catalysed by succinate dehydrogenase flavoprotein subunit: OCU_41560, OCU_48130; succinate dehydrogenase iron-sulfur subunit: OCU_41570, OCU_48140; succinate dehydrogenase cytochrome b subunit: OCU_41540; succinate dehydrogenase membrane anchor subunit: OCU_41550.
7) Fumarate <=> (S)-Malate. (S)-Malate <=> Fumarate + H2O (R01082, EC 4.2.1.2). Catalysed by fumarate hydratase, class II: OCU_11250.
8) (S)-Malate <=> Oxaloacetate. (S)-Malate + NAD+ <=> Oxaloacetate + NADH + H+ (R00342, EC 1.1.1.37). Catalysed by malate dehydrogenase: OCU_12850. Alternatively: (S)-Malate + Quinone <=> Oxaloacetate + Hydroquinone (R00361, EC 1.1.5.4). Catalysed by malate dehydrogenase (quinone): OCU_35400.

## Assimilatory sulfate reduction, sulfate => H2S (module M00176, complete in this genome)
1) Sulfate <=> Adenylyl sulfate. ATP + Sulfate <=> Diphosphate + Adenylyl sulfate (R00529, EC 2.7.7.4). Catalysed by bifunctional enzyme CysN/CysC: OCU_15800; sulfate adenylyltransferase subunit 2: OCU_15790; sulfate adenylyltransferase: OCU_12290.
2) Adenylyl sulfate <=> 3'-Phosphoadenylyl sulfate. ATP + Adenylyl sulfate <=> ADP + 3'-Phosphoadenylyl sulfate (R00509, EC 2.7.1.25). Catalysed by adenylylsulfate kinase: OCU_12280; bifunctional enzyme CysN/CysC: OCU_15800.
3) 3'-Phosphoadenylyl sulfate <=> Sulfite. Thioredoxin + 3'-Phosphoadenylyl sulfate <=> Thioredoxin disulfide + Sulfite + Adenosine 3',5'-bisphosphate (R02021, EC 1.8.4.8). Catalysed by phosphoadenosine phosphosulfate reductase: OCU_18650.
4) Sulfite <=> Hydrogen sulfide. Hydrogen sulfide + 3 NADP+ + 3 H2O <=> Sulfite + 3 NADPH + 3 H+ (R00858, EC 1.8.1.2). Catalysed by sulfite reductase (NADPH) flavoprotein alpha-component: OCU_19950, OCU_20490. Alternatively: Hydrogen sulfide + 6 Oxidized ferredoxin + 3 H2O <=> Sulfite + 6 Reduced ferredoxin + 6 H+ (R00859, EC 1.8.7.1). Catalysed by sulfite reductase (ferredoxin): OCU_18660, OCU_21500.

## Dissimilatory nitrate reduction, nitrate => ammonia (module M00530, complete in this genome)
1) Nitrate <=> Nitrite. Nitrite + Acceptor + H2O <=> Nitrate + Reduced acceptor (R00798, EC 1.7.99.-). Catalysed by nitrate reductase / nitrite oxidoreductase, alpha subunit: OCU_12100; nitrate reductase / nitrite oxidoreductase, beta subunit: OCU_12110; nitrate reductase gamma subunit: OCU_12130. Alternatively: Nitrate + Hydroquinone <=> Nitrite + Quinone + H2O (R09497, EC 1.7.5.1). Catalysed by nitrate reductase / nitrite oxidoreductase, alpha subunit: OCU_12100; nitrate reductase / nitrite oxidoreductase, beta subunit: OCU_12110; nitrate reductase gamma subunit: OCU_12130.
2) Nitrite <=> Ammonia. Ammonia + 3 NAD+ + 2 H2O <=> Nitrite + 3 NADH + 3 H+ (R00787, EC 1.7.1.15). Catalysed by nitrite reductase (NADH) large subunit: OCU_48080; nitrite reductase (NADH) small subunit: OCU_48070.

## Phosphate acetyltransferase-acetate kinase pathway, acetyl-CoA => acetate (module M00579, complete in this genome)
1) Acetyl-CoA <=> Acetyl phosphate. Acetyl-CoA + Orthophosphate <=> CoA + Acetyl phosphate (R00230, EC 2.3.1.8). Catalysed by phosphate acetyltransferase: OCU_46420.
2) Acetyl phosphate <=> Acetate. ATP + Acetate <=> ADP + Acetyl phosphate (R00315, EC 2.7.2.1). Catalysed by acetate kinase: OCU_46410.

## Reductive citrate cycle (Arnon-Buchanan cycle) (module M00173, partly present)
1) Acetyl-CoA <=> Pyruvate. 2 Reduced ferredoxin + Acetyl-CoA + CO2 + 2 H+ <=> 2 Oxidized ferredoxin + Pyruvate + CoA (R01196, EC 1.2.7.11). Catalysed by 2-oxoglutarate/2-oxoacid ferredoxin oxidoreductase subunit alpha: OCU_17980; 2-oxoglutarate/2-oxoacid ferredoxin oxidoreductase subunit beta: OCU_17990.
2) Pyruvate <=> Phosphoenolpyruvate. ATP + Pyruvate + Orthophosphate <=> AMP + Phosphoenolpyruvate + Diphosphate (R00206, EC 2.7.9.1). Catalysed by pyruvate, orthophosphate dikinase: OCU_11570.
3) Phosphoenolpyruvate <=> Oxaloacetate. Orthophosphate + Oxaloacetate <=> H2O + Phosphoenolpyruvate + CO2 (R00345, EC 4.1.1.31). Catalysed by phosphoenolpyruvate carboxylase: OCU_31780.
  Alternative to steps 2-3: Pyruvate <=> Oxaloacetate. ATP + Pyruvate + HCO3- <=> ADP + Orthophosphate + Oxaloacetate (R00344, EC 6.4.1.1). Catalysed by pyruvate carboxylase: OCU_03030.
4) Oxaloacetate <=> (S)-Malate. Reaction R00342 (OCU_12850), as in step 8 of module M00982.
5) (S)-Malate <=> Fumarate. Reaction R01082 (OCU_11250), as in step 7 of module M00982.
6) Fumarate <=> Succinate. Reaction R02164 (OCU_41560, OCU_48130, OCU_41570, OCU_48140, OCU_41540, OCU_41550), as in step 6 of module M00982.
7) Succinate <=> Succinyl-CoA. ATP + Succinate + CoA <=> ADP + Orthophosphate + Succinyl-CoA (R00405, EC 6.2.1.5). Catalysed by succinyl-CoA synthetase alpha subunit: OCU_09460; succinyl-CoA synthetase beta subunit: OCU_09450.
8) Succinyl-CoA <=> 2-Oxoglutarate. 2 Reduced ferredoxin + Succinyl-CoA + CO2 + 2 H+ <=> 2 Oxidized ferredoxin + 2-Oxoglutarate + CoA (R01197, EC 1.2.7.11, 1.2.7.3). Catalysed by 2-oxoglutarate/2-oxoacid ferredoxin oxidoreductase subunit alpha: OCU_17980; 2-oxoglutarate/2-oxoacid ferredoxin oxidoreductase subunit beta: OCU_17990.
9) 2-Oxoglutarate <=> Isocitrate. Isocitrate + NADP+ <=> 2-Oxoglutarate + CO2 + NADPH + H+ (R00267, EC 1.1.1.42). Catalysed by isocitrate dehydrogenase: OCU_41700, OCU_41710.
10) Isocitrate <=> cis-Aconitate. Isocitrate <=> cis-Aconitate + H2O (R01900, EC 4.2.1.3). Catalysed by aconitate hydratase: OCU_31440.
11) cis-Aconitate <=> Citrate. Citrate <=> cis-Aconitate + H2O (R01325, EC 4.2.1.3). Catalysed by aconitate hydratase: OCU_31440.
12) Citrate <=> (3S)-Citryl-CoA. Reaction R01322. No gene is listed for this step.
13) (3S)-Citryl-CoA <=> Oxaloacetate + Acetyl-CoA. Reaction R00354. No gene is listed for this step.

## Reductive pentose phosphate cycle (Calvin cycle) (module M00165, partly present)
1) CO2 + D-Ribulose 1,5-bisphosphate <=> 3-Phospho-D-glycerate. Reaction R00024. No gene is listed for this step.
2) 3-Phospho-D-glycerate <=> 3-Phospho-D-glyceroyl phosphate. ATP + 3-Phospho-D-glycerate <=> ADP + 3-Phospho-D-glyceroyl phosphate (R01512, EC 2.7.2.3). Catalysed by phosphoglycerate kinase: OCU_31810.
3) 3-Phospho-D-glyceroyl phosphate <=> D-Glyceraldehyde 3-phosphate. D-Glyceraldehyde 3-phosphate + Orthophosphate + NAD+ <=> 3-Phospho-D-glyceroyl phosphate + NADH + H+ (R01061, EC 1.2.1.12). Catalysed by glyceraldehyde 3-phosphate dehydrogenase (phosphorylating): OCU_31820.
4) D-Glyceraldehyde 3-phosphate <=> Glycerone phosphate (R01015, EC 5.3.1.1). Catalysed by triosephosphate isomerase (TIM): OCU_31800.
5) D-Glyceraldehyde 3-phosphate + Glycerone phosphate <=> D-Fructose 1,6-bisphosphate. D-Fructose 1,6-bisphosphate <=> Glycerone phosphate + D-Glyceraldehyde 3-phosphate (R01068, EC 4.1.2.13). Catalysed by fructose-bisphosphate aldolase, class I: OCU_51030; fructose-bisphosphate aldolase, class II: OCU_46680.
6) D-Fructose 1,6-bisphosphate <=> D-Fructose 6-phosphate. D-Fructose 1,6-bisphosphate + H2O <=> D-Fructose 6-phosphate + Orthophosphate (R00762, EC 3.1.3.11). Catalysed by fructose-1,6-bisphosphatase II: OCU_11260.
7) D-Fructose 6-phosphate + D-Glyceraldehyde 3-phosphate <=> D-Erythrose 4-phosphate + D-Xylulose 5-phosphate. Reaction R01067 (OCU_31700), as in step 8 of module M00004.
8) D-Erythrose 4-phosphate + Glycerone phosphate <=> Sedoheptulose 1,7-bisphosphate. Sedoheptulose 1,7-bisphosphate <=> Glycerone phosphate + D-Erythrose 4-phosphate (R01829, EC 4.1.2.13). Catalysed by fructose-bisphosphate aldolase, class I: OCU_51030; fructose-bisphosphate aldolase, class II: OCU_46680.
9) From the product of step 7: D-Erythrose 4-phosphate + D-Fructose 6-phosphate <=> Sedoheptulose 7-phosphate + D-Glyceraldehyde 3-phosphate. Reaction R08575 (OCU_31710), as in step 7 of module M00004.
10) From the product of step 8: Sedoheptulose 1,7-bisphosphate <=> Sedoheptulose 7-phosphate. Reaction R01845. No gene is listed for this step.
11) Sedoheptulose 7-phosphate + D-Glyceraldehyde 3-phosphate <=> D-Ribose 5-phosphate + D-Xylulose 5-phosphate. Reaction R01641 (OCU_31700), as in step 6 of module M00004.
12) D-Ribose 5-phosphate <=> D-Ribulose 5-phosphate. Reaction R01056 (OCU_17870), as in step 5 of module M00004.
13) From the product of step 11: D-Xylulose 5-phosphate <=> D-Ribulose 5-phosphate. Reaction R01529 (OCU_32090), as in step 4 of module M00004.
14) D-Ribulose 5-phosphate <=> D-Ribulose 1,5-bisphosphate. Reaction R01523. No gene is listed for this step.

## Catechol meta-cleavage, catechol => acetyl-CoA / 4-methylcatechol => propanoyl-CoA (module M00569, partly present)
1) Catechol <=> 2-Hydroxymuconate semialdehyde. Reaction R00816. No gene is listed for this step.
2) 2-Hydroxymuconate semialdehyde <=> 2-Hydroxymuconate. 2-Hydroxymuconate semialdehyde + NAD+ + H2O <=> 2-Hydroxymuconate + NADH + H+ (R02762, EC 1.2.1.85). Catalysed by aminomuconate-semialdehyde/2-hydroxymuconate-6-semialdehyde dehydrogenase: OCU_15250.
3) 2-Hydroxymuconate <=> gamma-Oxalocrotonate. Reaction R03966. No gene is listed for this step.
4) gamma-Oxalocrotonate <=> 2-Hydroxy-2,4-pentadienoate. gamma-Oxalocrotonate <=> 2-Hydroxy-2,4-pentadienoate + CO2 (R02602, EC 4.1.1.77). Catalysed by 2-oxo-3-hexenedioate decarboxylase: OCU_15230.
  Alternative to steps 2-4: 2-Hydroxymuconate semialdehyde <=> 2-Hydroxy-2,4-pentadienoate. 2-Hydroxy-2,4-pentadienoate + Formate <=> 2-Hydroxymuconate semialdehyde + H2O (R02604, EC 3.7.1.9). Catalysed by 2-hydroxymuconate-semialdehyde hydrolase: OCU_07410.
5) 2-Hydroxy-2,4-pentadienoate <=> 4-Hydroxy-2-oxopentanoate. Reaction R02601 (OCU_05390, OCU_15220), as in step 7 of module M00545.
6) 4-Hydroxy-2-oxopentanoate <=> Pyruvate + Acetaldehyde. Reaction R00750 (OCU_05410, OCU_15050), as in step 8 of module M00545.
7) Acetaldehyde <=> Acetyl-CoA. Reaction R00228 (OCU_05400, OCU_15060), as in step 9 of module M00545.
8) New starting compound: 4-Methylcatechol <=> 2-Hydroxy-5-methyl-cis,cis-muconic semialdehyde. Reaction R05295. No gene is listed for this step.
9) 2-Hydroxy-5-methyl-cis,cis-muconic semialdehyde <=> 2-Hydroxy-5-methyl-cis,cis-muconate. 2-Hydroxy-5-methyl-cis,cis-muconic semialdehyde + NAD+ + H2O <=> 2-Hydroxy-5-methyl-cis,cis-muconate + NADH + H+ (R05353, EC 1.2.1.85). Catalysed by aminomuconate-semialdehyde/2-hydroxymuconate-6-semialdehyde dehydrogenase: OCU_15250.
10) 2-Hydroxy-5-methyl-cis,cis-muconate <=> 2-Oxo-5-methyl-cis-muconate. Reaction R05389. No gene is listed for this step.
11) 2-Oxo-5-methyl-cis-muconate <=> 2-Hydroxy-cis-hex-2,4-dienoate. 2-Oxo-5-methyl-cis-muconate <=> 2-Hydroxy-cis-hex-2,4-dienoate + CO2 (R05374, EC 4.1.1.77). Catalysed by 2-oxo-3-hexenedioate decarboxylase: OCU_15230.
  Alternative to steps 9-11: 2-Hydroxy-5-methyl-cis,cis-muconic semialdehyde <=> 2-Hydroxy-cis-hex-2,4-dienoate. 2-Hydroxy-5-methyl-cis,cis-muconic semialdehyde + H2O <=> Formate + 2-Hydroxy-cis-hex-2,4-dienoate (R05865, EC 3.7.1.9). Catalysed by 2-hydroxymuconate-semialdehyde hydrolase: OCU_07410.
12) 2-Hydroxy-cis-hex-2,4-dienoate <=> 4-Hydroxy-2-oxohexanoic acid. Reaction R05864. No gene is listed for this step.
13) 4-Hydroxy-2-oxohexanoic acid <=> Pyruvate + Propanal. Reaction R05298. No gene is listed for this step.
14) Propanal <=> Propanoyl-CoA. Reaction R09097. No gene is listed for this step.

## F420 biosynthesis, archaea (module M00378, partly present)
1) 5-Amino-6-(1-D-ribitylamino)uracil <=> 5-Amino-5-(4-hydroxybenzyl)-6-(D-ribitylimino)-5,6-dihydrouracil. 5-Amino-6-(1-D-ribitylamino)uracil + L-Tyrosine + S-Adenosyl-L-methionine <=> 5-Amino-5-(4-hydroxybenzyl)-6-(D-ribitylimino)-5,6-dihydrouracil + Iminoglycine + L-Methionine + 5'-Deoxyadenosine (R12161, EC 2.5.1.147). Catalysed by FO synthase: OCU_12190.
2) 5-Amino-5-(4-hydroxybenzyl)-6-(D-ribitylimino)-5,6-dihydrouracil <=> 7,8-Didemethyl-8-hydroxy-5-deazariboflavin. 5-Amino-5-(4-hydroxybenzyl)-6-(D-ribitylimino)-5,6-dihydrouracil + S-Adenosyl-L-methionine <=> 7,8-Didemethyl-8-hydroxy-5-deazariboflavin + Ammonia + L-Methionine + 5'-Deoxyadenosine (R12162, EC 4.3.1.32). Catalysed by FO synthase: OCU_12190.
3) New starting compound: (2S)-2-Phospholactate <=> (2S)-Lactyl-2-diphospho-5'-guanosine. (2S)-2-Phospholactate + GTP <=> (2S)-Lactyl-2-diphospho-5'-guanosine + Diphosphate (R09397, EC 2.7.7.68). Catalysed by 2-phospho-L-lactate/phosphoenolpyruvate guanylyltransferase: OCU_36560.
4) (2S)-Lactyl-2-diphospho-5'-guanosine + 7,8-Didemethyl-8-hydroxy-5-deazariboflavin <=> Coenzyme F420-0. 7,8-Didemethyl-8-hydroxy-5-deazariboflavin + (2S)-Lactyl-2-diphospho-5'-guanosine <=> Coenzyme F420-0 + GMP (R09398, EC 2.7.8.28). Catalysed by LPPG:FO 2-phospho-L-lactate transferase: OCU_40740.
5) Coenzyme F420-0 <=> Coenzyme F420-1. Coenzyme F420-0 + GTP + L-Glutamate <=> Coenzyme F420-1 + GDP + Orthophosphate (R09399, EC 6.3.2.31). Catalysed by dehydro coenzyme F420 reductase / coenzyme F420-0:L-glutamate ligase / coenzyme F420-1:gamma-L-glutamate ligase: OCU_40750.
6) Coenzyme F420-1 <=> Coenzyme F420. Coenzyme F420-1 + GTP + L-Glutamate <=> Coenzyme F420 + GDP + Orthophosphate (R09400, EC 6.3.2.34). Catalysed by dehydro coenzyme F420 reductase / coenzyme F420-0:L-glutamate ligase / coenzyme F420-1:gamma-L-glutamate ligase: OCU_40750.

## Further reactions
  Acetyl-CoA <=> Malonyl-CoA. ATP + Acetyl-CoA + HCO3- <=> ADP + Orthophosphate + Malonyl-CoA (R00742, EC 6.4.1.2). Catalysed by acetyl-CoA carboxylase biotin carboxyl carrier protein: OCU_40200; acetyl-CoA/propionyl-CoA/long-chain acyl-CoA carboxylase, biotin carboxylase, biotin carboxyl carrier protein: OCU_41130; acetyl-CoA/propionyl-CoA carboxylase carboxyl transferase subunit: OCU_21950.
  3-Hydroxypropionyl-CoA <=> Propenoyl-CoA. 3-Hydroxypropionyl-CoA <=> Propenoyl-CoA + H2O (R03045, EC 4.2.1.17). Catalysed by enoyl-CoA hydratase: OCU_10980, OCU_17660, OCU_31480, OCU_37380; 3-hydroxyacyl-CoA dehydrogenase / enoyl-CoA hydratase / 3-hydroxybutyryl-CoA epimerase: OCU_08540.
  Propenoyl-CoA <=> Propanoyl-CoA. Propanoyl-CoA + NADP+ <=> Propenoyl-CoA + NADPH + H+ (R00919, EC 1.3.1.-). Catalysed by acrylyl-CoA reductase (NADPH): OCU_38690.
  Propanoyl-CoA <=> (S)-Methylmalonyl-CoA. ATP + Propanoyl-CoA + HCO3- <=> ADP + Orthophosphate + (S)-Methylmalonyl-CoA (R01859, EC 6.4.1.3). Catalysed by acetyl-CoA/propionyl-CoA/long-chain acyl-CoA carboxylase, biotin carboxylase, biotin carboxyl carrier protein: OCU_41130; acetyl-CoA/propionyl-CoA carboxylase carboxyl transferase subunit: OCU_21950; propionyl-CoA/long-chain acyl-CoA carboxylase carboxyl transferase subunit: OCU_41080; acyl-CoA carboxylase epsilon subunit: OCU_41090.
  (S)-Methylmalonyl-CoA <=> (R)-Methylmalonyl-CoA. (R)-Methylmalonyl-CoA <=> (S)-Methylmalonyl-CoA (R02765, EC 5.1.99.1). Catalysed by methylmalonyl-CoA/ethylmalonyl-CoA epimerase: OCU_16260.
  (R)-Methylmalonyl-CoA <=> Succinyl-CoA (R00833, EC 5.4.99.2). Catalysed by methylmalonyl-CoA mutase: OCU_31170, OCU_31180; methylmalonyl-CoA mutase, N-terminal domain: OCU_07080; methylmalonyl-CoA mutase, C-terminal domain: OCU_07090.
  2-Methylfumaryl-CoA <=> 3-Methylfumaryl-CoA (R09283, EC 5.4.1.3). Catalysed by 2-methylfumaryl-CoA isomerase: OCU_16560.
  Crotonoyl-CoA <=> (S)-3-Hydroxybutanoyl-CoA. (S)-3-Hydroxybutanoyl-CoA <=> Crotonoyl-CoA + H2O (R03026, EC 4.2.1.17). Catalysed by enoyl-CoA hydratase: OCU_10980, OCU_17660, OCU_31480, OCU_37380; 3-hydroxyacyl-CoA dehydrogenase / enoyl-CoA hydratase / 3-hydroxybutyryl-CoA epimerase: OCU_08540.
  (S)-3-Hydroxybutanoyl-CoA <=> Acetoacetyl-CoA. (S)-3-Hydroxybutanoyl-CoA + NAD+ <=> Acetoacetyl-CoA + NADH + H+ (R01975, EC 1.1.1.35). Catalysed by 3-hydroxyacyl-CoA dehydrogenase / enoyl-CoA hydratase / 3-hydroxybutyryl-CoA epimerase: OCU_08540.
  Acetoacetyl-CoA <=> Acetyl-CoA. 2 Acetyl-CoA <=> CoA + Acetoacetyl-CoA (R00238, EC 2.3.1.16, 2.3.1.9). Catalysed by acetyl-CoA C-acetyltransferase: OCU_05170, OCU_05290, OCU_05500, OCU_08530, OCU_09120, OCU_09470, OCU_11020, OCU_13840, OCU_14000, OCU_16270, OCU_16550, OCU_16820, OCU_26670, OCU_28230, OCU_37750, OCU_48210; acetyl-CoA acyltransferase: OCU_07250, OCU_07750, OCU_11800, OCU_21080, OCU_35140, OCU_40400.
  (2S)-Ethylmalonyl-CoA <=> (2R)-Ethylmalonyl-CoA (R09979, EC 5.1.99.1). Catalysed by methylmalonyl-CoA/ethylmalonyl-CoA epimerase: OCU_16260.
  Oxaloacetate + Acetyl-CoA <=> Citrate. Citrate + CoA <=> Acetyl-CoA + H2O + Oxaloacetate (R00351, EC 2.3.3.1, 2.3.3.5). Catalysed by citrate synthase: OCU_03040, OCU_08920, OCU_08960.
  Isocitrate <=> Oxalosuccinate. Isocitrate + NADP+ <=> Oxalosuccinate + NADPH + H+ (R01899, EC 1.1.1.42). Catalysed by isocitrate dehydrogenase: OCU_41700, OCU_41710.
  Oxalosuccinate <=> 2-Oxoglutarate. Oxalosuccinate <=> 2-Oxoglutarate + CO2 (R00268, EC 1.1.1.42). Catalysed by isocitrate dehydrogenase: OCU_41700, OCU_41710.
  2-Oxoglutarate <=> L-Glutamate. L-Glutamate + NADP+ + H2O <=> 2-Oxoglutarate + Ammonia + NADPH + H+ (R00248, EC 1.4.1.13). Catalysed by glutamate synthase (NADPH) large chain: OCU_01750; glutamate synthase (NADPH) small chain: OCU_01760.
  5-Aminopentanoate <=> 5-Oxopentanoate. 5-Aminopentanoate + 2-Oxoglutarate <=> 5-Oxopentanoate + L-Glutamate (R02274, EC 2.6.1.48). Catalysed by 4-aminobutyrate aminotransferase / (S)-3-amino-2-methylpropionate transaminase / 5-aminovalerate transaminase: OCU_32960.
  5-Oxopentanoate <=> Glutarate. 5-Oxopentanoate + NAD+ + H2O <=> Glutarate + NADH + H+ (R02401, EC 1.2.1.20). Catalysed by succinate-semialdehyde dehydrogenase / glutarate-semialdehyde dehydrogenase: OCU_28870, OCU_48440.
  Glutaryl-CoA <=> Crotonoyl-CoA. Glutaryl-CoA + Electron-transferring flavoprotein <=> Crotonoyl-CoA + Reduced electron-transferring flavoprotein + CO2 (R02488, EC 1.3.8.6). Catalysed by glutaryl-CoA dehydrogenase: OCU_46500.
  L-2-Aminoadipate 6-semialdehyde <=> L-2-Aminoadipate (R13037). Catalysed by L-aminoadipate-semialdehyde dehydrogenase: OCU_41230.
  Glycine <=> L-Serine. 5,10-Methylenetetrahydrofolate + Glycine + H2O <=> Tetrahydrofolate + L-Serine (R00945, EC 2.1.2.1). Catalysed by glycine hydroxymethyltransferase: OCU_11190.
  D-Glycerate <=> 2-Phospho-D-glycerate. D-Glycerate + ATP <=> 2-Phospho-D-glycerate + ADP (R08572, EC 2.7.1.165). Catalysed by glycerate 2-kinase: OCU_22550.
  2-Phospho-D-glycerate <=> Phosphoenolpyruvate. 2-Phospho-D-glycerate <=> Phosphoenolpyruvate + H2O (R00658, EC 4.2.1.11). Catalysed by enolase 1/2/3: OCU_10530.
  2-(1,2-Epoxy-1,2-dihydrophenyl)acetyl-CoA <=> 2-Oxepin-2(3H)-ylideneacetyl-CoA (R09837, EC 5.3.3.18). Catalysed by 2-(1,2-epoxy-1,2-dihydrophenyl)acetyl-CoA isomerase: OCU_14680, OCU_16680, OCU_19450, OCU_19470.
  3-Oxo-5,6-dehydrosuberyl-CoA <=> 5-Carboxy-2-pentenoyl-CoA. 3-Oxo-5,6-dehydrosuberyl-CoA + CoA <=> 5-Carboxy-2-pentenoyl-CoA + Acetyl-CoA (R09839, EC 2.3.1.223). Catalysed by 2-(1,2-epoxy-1,2-dihydrophenyl)acetyl-CoA isomerase: OCU_14680, OCU_16680, OCU_19450, OCU_19470.
